One subsystem of model_lplantarum_diamond (BioSystemsUM/merlinv4_paper), a genome-scale metabolic model of Lactiplantibacillus plantarum WCFS1: 11 reactions and 25 genes.

- N-Acetyl-L-glutamate + ATP ⇌ ADP + N-Acetyl-L-glutamate 5-phosphate in the inside. ATP + N-Acetyl-L-glutamate <=> ADP + N-Acetyl-L-glutamate 5-phosphate (EC 2.7.2.8), encoded by lp_0530.
- NADP+ + Orthophosphate + N-Acetyl-L-glutamate 5-semialdehyde ⇌ H+ + NADPH + N-Acetyl-L-glutamate 5-phosphate in the inside. N-Acetyl-L-glutamate 5-semialdehyde + Orthophosphate + NADP+ <=> N-Acetyl-L-glutamate 5-phosphate + NADPH + H+ (EC 1.2.1.38), encoded by lp_0487 or lp_0528.
- Carbamoyl phosphate + L-Ornithine ⇌ L-Citrulline + Orthophosphate in the inside. Carbamoyl phosphate + L-Ornithine <=> Orthophosphate + L-Citrulline (EC 2.1.3.3), encoded by lp_0532.
- L-Aspartate + ATP + L-Citrulline ⇌ Diphosphate + AMP + N-(L-Arginino)succinate in the inside. ATP + L-Citrulline + L-Aspartate <=> AMP + Diphosphate + N-(L-Arginino)succinate (EC 6.3.4.5), encoded by lp_0775.
- N-(L-Arginino)succinate ⇌ L-Arginine + Fumarate in the inside. N-(L-Arginino)succinate <=> Fumarate + L-Arginine (EC 4.3.2.1), encoded by lp_0776.
- 2 L-Arginine + 4 Oxygen + 3 H+ + 3 NADPH ⇌ 4 H2O + 2 Nitric oxide + 3 NADP+ + 2 L-Citrulline in the inside. 2 L-Arginine + 4 Oxygen + 3 NADPH + 3 H+ <=> 2 Nitric oxide + 2 L-Citrulline + 3 NADP+ + 4 H2O (EC 1.14.13.39), encoded by lp_1528.
- L-Glutamate + H2O + NADP+ ⇌ H+ + Ammonia + NADPH + 2-Oxoglutarate in the inside. L-Glutamate + NADP+ + H2O <=> 2-Oxoglutarate + Ammonia + NADPH + H+ (EC 1.4.1.4, 1.4.1.3, 1.4.1.13), encoded by lp_1169.
- L-Aspartate + 2-Oxoglutarate ⇌ L-Glutamate + Oxaloacetate in the inside. L-Aspartate + 2-Oxoglutarate <=> Oxaloacetate + L-Glutamate (EC 2.6.1.1), encoded by lp_1280.
- H2O + L-Glutamine ⇌ L-Glutamate + Ammonia in the inside. L-Glutamine + H2O <=> L-Glutamate + Ammonia (EC 4.3.3.6, 6.3.5.13, 1.4.1.14, 1.4.1.13, 3.5.1.2, 4.3.2.10, 6.3.4.2, 1.4.7.1, 3.5.1.38, 6.3.5.2, 6.3.5.5, 6.3.5.4), encoded by lp_0527 or lp_0980 or lp_2557 or lp_1783 or lp_2554 or lp_2700 or lp_0481 or lp_0526 or lp_2725 or lp_3085 or lp_1784 or lp_2701 or lp_2380 or lp_0914 or lp_2557.
- N-Acetylornithine + 2-Oxoglutarate ⇌ L-Glutamate + N-Acetyl-L-glutamate 5-semialdehyde in the inside. N-Acetylornithine + 2-Oxoglutarate <=> N-Acetyl-L-glutamate 5-semialdehyde + L-Glutamate (EC 2.6.1.11), encoded by lp_0531.
- L-Glutamate + Ammonia + ATP ⇌ ADP + Orthophosphate + L-Glutamine in the inside. ATP + L-Glutamate + Ammonia <=> ADP + Orthophosphate + L-Glutamine (EC 6.3.1.2), encoded by lp_1581.

Genes: lp_0775, lp_1528, lp_0530, lp_0776, lp_1169, lp_0487, lp_0528, lp_0532, lp_1280, lp_0527, lp_0980, lp_2557, lp_1783, lp_2554, lp_2700, lp_0481, lp_0526, lp_2725, lp_3085, lp_1784, lp_2701, lp_2380, lp_0914, lp_0531, lp_1581

Subsystem: Arginine biosynthesis